Pathway: Tryptophan metabolism - Halobacterium salinarum NRC-34001
KEGG pathway hanr00380
Organism: Halobacterium salinarum NRC-34001 (Prokaryotes > Archaea > Methanobacteriota > Halobacterium)
Projected from a reference pathway through KEGG orthologs, so not all of it need apply to this organism.
Class: Metabolism > Amino acid metabolism

[Reactions]
3-Hydroxy-L-kynurenine => 3-Hydroxyanthranilate. 3-Hydroxy-L-kynurenine + H2O <=> 3-Hydroxyanthranilate + L-Alanine (R02668, EC 3.7.1.3). Catalysed by kynureninase: LJ422_03725.
L-Tryptophan => Indole. L-Tryptophan + H2O <=> Indole + Pyruvate + Ammonia (R00673, EC 4.1.99.1). Catalysed by tryptophanase: LJ422_09605.
3-Hydroxyanthranilate => Cinnavalininate. 2 3-Hydroxyanthranilate + 4 Oxygen <=> Cinnavalininate + 2 Superoxide + 2 Hydrogen peroxide + 2 H+ (R02670, EC 1.11.1.21). Catalysed by catalase-peroxidase: katG (LJ422_11245).
Indole-3-acetaldehyde => Indole-3-acetate. Indole-3-acetaldehyde + NAD+ + H2O <=> Indole-3-acetate + NADH + H+ (R02678, EC 1.2.1.3). Catalysed by aldehyde dehydrogenase (NAD+): LJ422_03185, LJ422_10175.
L-Formylkynurenine => Formylanthranilate. L-Formylkynurenine + H2O <=> Formylanthranilate + L-Alanine (R03936, EC 3.7.1.3). Catalysed by kynureninase: LJ422_03725.
L-Kynurenine => Anthranilate. L-Kynurenine + H2O <=> Anthranilate + L-Alanine (R00987, EC 3.7.1.3). Catalysed by kynureninase: LJ422_03725.
2-Oxoadipate => Glutaryl-CoA. 2-Oxoadipate + CoA + NAD+ <=> Glutaryl-CoA + CO2 + NADH + H+ (R01933, EC 1.2.1.-). Catalysed by dihydrolipoyl dehydrogenase: lpdA (LJ422_08960).
Glutaryl-CoA => Crotonoyl-CoA. Glutaryl-CoA + Electron-transferring flavoprotein <=> Crotonoyl-CoA + Reduced electron-transferring flavoprotein + CO2 (R02488, EC 1.3.8.6). Catalysed by glutaryl-CoA dehydrogenase: LJ422_10095.
Acetoacetyl-CoA => Acetyl-CoA. 2 Acetyl-CoA <=> CoA + Acetoacetyl-CoA (R00238, EC 2.3.1.9). Catalysed by acetyl-CoA C-acetyltransferase: LJ422_02825, LJ422_03785.
5-Hydroxyindoleacetaldehyde => 5-Hydroxyindoleacetate. 5-Hydroxyindoleacetaldehyde + NAD+ + H2O <=> 5-Hydroxyindoleacetate + H+ + NADH (R04903, EC 1.2.1.3). Catalysed by aldehyde dehydrogenase (NAD+): LJ422_03185, LJ422_10175.
